Model Exported from COBRA Toolbox (NiravBhattLab/Agenti_AI_for_COBRA): Amino Acid Metabolism
Organism: Lactococcus cremoris subsp. cremoris MG1363
51 reactions.

- H + 3 Methyl 2 oxobutanoate + Nicotinamide adenine dinucleotide reduced <-> Nicotinamide adenine dinucleotide + 2 hydroxy 3 methyl butanoate in the cytoplasm. 2 hydroxy 3 methylbutanoate dehydrogenase, no gene assigned.
- H + Nicotinamide adenine dinucleotide reduced + S 3 Methyl 2 oxopentanoate <-> Nicotinamide adenine dinucleotide + 2 hydroxy 3 methyl pentanoate in the cytoplasm. 2 hydroxy 3 methylpentanoate dehydrogenase, no gene assigned.
- H + S 3 Methyl 2 oxopentanoate -> 2_Methylbutanal + CO2 in the cytoplasm. 3 methyl 2 oxopentanoate decarboxylase (EC 4.1.1.72), no gene assigned.
- H2O + Nicotinamide adenine dinucleotide + 2_Methylbutanal <-> 2 H + Nicotinamide adenine dinucleotide reduced + 2 methyl butanoic acid in the cytoplasm. 2 methylbutanal dehydrogenase acid forming, no gene assigned.
- H [cytoplasm] + 2 methyl butanoic acid [cytoplasm] <-> H [extracellular] + 2 methyl butanoic acid [extracellular]. 2 methylbutanoic acid transport H symport, no gene assigned.
- 2_Methylbutanal [cytoplasm] <-> 2_Methylbutanal [extracellular]. 2 methylbutanal transport, no gene assigned.
- H [extracellular] + 2_Oxoglutarate [extracellular] <-> H [cytoplasm] + 2_Oxoglutarate [cytoplasm]. 2 oxoglutarate transport inout via proton symport, no gene assigned.
- H + 2_Oxoglutarate + N6 Acetyl LL 2 6 diaminoheptanedioate <-> L_Glutamate + N Acetyl L 2 amino 6 oxopimelate in the cytoplasm. acetyldiaminopimelate transaminase, no gene assigned.
- 2_Oxoglutarate + 4 Hydroxy L glutamate <-> L_Glutamate + D 4 Hydroxy 2 oxoglutarate in the cytoplasm. aspartate transaminase, no gene assigned.
- H + 2_Oxoglutarate + L_Cysteine <-> L_Glutamate + Mercaptopyruvate in the cytoplasm. aspartate transaminase, no gene assigned.
- 2_Oxoglutarate + L_Tyrosine <-> L_Glutamate + 3 4 Hydroxyphenyl pyruvate in the cytoplasm. aspartate transaminase, no gene assigned.
- 2_Oxoglutarate + L_Tyrosine <-> L_Glutamate + 3 4 Hydroxyphenyl pyruvate in the cytoplasm. tyrosine transaminase (EC 2.6.1.1, 2.6.1.5, 2.6.1.57), no gene assigned.
- 2_Oxoglutarate + L_Phenylalanine <-> L_Glutamate + Phenylpyruvate in the cytoplasm. aspartate transaminase, no gene assigned.
- ATP + L_Glutamate -> ADP + L Glutamate 5 phosphate in the cytoplasm. glutamate 5 kinase (EC 2.7.2.11), no gene assigned.
- 2_Oxoglutarate + L_Leucine <-> 4 Methyl 2 oxopentanoate + L_Glutamate in the cytoplasm. leucine transaminase (EC 2.6.1.42, 2.6.1.6, 2.6.1.67), no gene assigned.
- H + Nicotinamide adenine dinucleotide reduced + 4 Methyl 2 oxopentanoate <-> Nicotinamide adenine dinucleotide + L 2 hydroxyisocaproate in the cytoplasm. L 2 hydroxyisocaproate dehydrogenase, no gene assigned.
- Coenzyme_A + Nicotinamide adenine dinucleotide + 4 Methyl 2 oxopentanoate -> Nicotinamide adenine dinucleotide reduced + CO2 + Isovaleryl_CoA in the cytoplasm. 2 oxoisovalerate dehydrogenase acylating 4 methyl 2 oxopentaoate, no gene assigned. Closed in the default model.
- Phosphate + Isovaleryl_CoA -> Coenzyme_A + isovaleryl_phosphate in the cytoplasm. isovaleryl coa phosphotransacetylation, no gene assigned.
- Coenzyme_A + Nicotinamide adenine dinucleotide + 3 Methyl 2 oxobutanoate -> Nicotinamide adenine dinucleotide reduced + CO2 + Isobutyryl_CoA in the cytoplasm. 2 oxoisovalerate dehydrogenase acylating 3 methyl 2 oxobutanoate (EC 1.2.1.25), no gene assigned. Closed in the default model.
- Phosphate + Isobutyryl_CoA -> Coenzyme_A + isobutyryl_phosphate in the cytoplasm. isobutyryl phosphotransacetylase, no gene assigned.
- Coenzyme_A + Nicotinamide adenine dinucleotide + S 3 Methyl 2 oxopentanoate -> Nicotinamide adenine dinucleotide reduced + CO2 + 2 Methylbutanoyl CoA in the cytoplasm. 2 oxoisovalerate dehydrogenase acylating 3 methyl 2 oxopentanoate (EC 1.2.1, 1.2.1.25), no gene assigned. Closed in the default model.
- Phosphate + 2 Methylbutanoyl CoA -> Coenzyme_A + 2 methylbutanoyl p in the cytoplasm. 2 oxobutanoyl coa phosphotransacetylation, no gene assigned.
- ADP + 2 methylbutanoyl p -> ATP + 2 methyl butanoic acid in the cytoplasm. 2 methylbutanoyl p acyl kinase, no gene assigned.
- ADP + isobutyryl_phosphate -> ATP + 2 methylpropanoic acid in the cytoplasm. isobutyryl p acyl kinase, no gene assigned.
- H [cytoplasm] + 2 methylpropanoic acid [cytoplasm] <-> H [extracellular] + 2 methylpropanoic acid [extracellular]. 2 methylpropanoic acid transport H symport, no gene assigned.
- ADP + isovaleryl_phosphate -> ATP + 3 methylbutanoic acid in the cytoplasm. isovaleryl p acyl kinase, no gene assigned.
- H + Phenylpyruvate -> CO2 + Phenylacetaldehyde in the cytoplasm. Phenylpyruvate decarboxylase, no gene assigned.
- O2 + Phenylpyruvate -> H + Benzaldehyde + Oxalate in the cytoplasm. phenylpyruvate oxidation chemical, no gene assigned.
- H [extracellular] + L_Alanine [extracellular] <-> H [cytoplasm] + L_Alanine [cytoplasm]. L alanine transport inout via proton symport, no gene assigned.
- Chorismate + L_Glutamine -> H + Pyruvate + L_Glutamate + Anthranilate in the cytoplasm. anthranilate synthase, no gene assigned.
- 5 Phospho alpha D ribose 1 diphosphate + Anthranilate -> Diphosphate + N 5 Phospho D ribosyl anthranilate in the cytoplasm. anthranilate phosphoribosyltransferase (EC 2.4.2.18), no gene assigned.
- N 5 Phospho D ribosyl anthranilate <-> 1 2 Carboxyphenylamino 1 deoxy D ribulose 5 phosphate in the cytoplasm. phosphoribosylanthranilate isomerase (EC 5.3.1.24), no gene assigned.
- H + 1 2 Carboxyphenylamino 1 deoxy D ribulose 5 phosphate -> H2O + CO2 + C 3 Indolyl glycerol 3 phosphate in the cytoplasm. indole 3 glycerol phosphate synthase (EC 4.1.1.48), no gene assigned.
- L_Serine + C 3 Indolyl glycerol 3 phosphate -> H2O + L_Tryptophan + Glyceraldehyde 3 phosphate in the cytoplasm. tryptophan synthase indoleglycerol phosphate (EC 4.2.1.20), no gene assigned.
- ATP + L_Tryptophan + tRNA Trp -> H + AMP + Diphosphate + L Tryptophanyl tRNA Trp in the cytoplasm. Tryptophanyl tRNA synthetase (EC 6.1.1.2), no gene assigned.
- ATP + L_Aspartate + tRNA Asp -> H + AMP + Diphosphate + L Aspartyl tRNA Asp in the cytoplasm. Aspartyl tRNA synthetase (EC 6.1.1.12, 6.1.1.23), no gene assigned.
- Chorismate -> Prephenate in the cytoplasm. chorismate mutase (EC 5.4.99.5), no gene assigned.
- 2 Dehydro 3 deoxy D arabino heptonate 7 phosphate -> Phosphate + 3_Dehydroquinate in the cytoplasm. 3 dehydroquinate synthase (EC 4.2.3.4), no gene assigned.
- H + D erythro 1 Imidazol 4 yl glycerol 3 phosphate -> H2O + 3 Imidazol 4 yl 2 oxopropyl phosphate in the cytoplasm. imidazoleglycerol phosphate dehydratase (EC 4.2.1.19), no gene assigned.
- ATP + L_Leucine + tRNA Leu -> H + AMP + Diphosphate + L Leucyl tRNA Leu in the cytoplasm. Leucyl tRNA synthetase (EC 6.1.1.4), no gene assigned.
- Hydrogen_sulfide + O Acetyl L homoserine <-> H + Acetate + L_Homocysteine in the cytoplasm. O Acetyl L homoserine acetate lyase adding methanethiol, no gene assigned.
- ATP + H2O + L_Methionine -> Phosphate + Diphosphate + S Adenosyl L methionine in the cytoplasm. methionine adenosyltransferase (EC 2.5.1.6), no gene assigned.
- H2O + S Ribosyl L homocysteine -> L_Homocysteine + D_Ribose in the cytoplasm. ribosylhomocysteinase, no gene assigned.
- L_Serine -> Pyruvate + Ammonium in the cytoplasm. L serine deaminase (EC 4.3.1.15, 4.3.1.17, 4.3.1.19), no gene assigned.
- ATP + Shikimate -> ADP + H + Shikimate 5 phosphate in the cytoplasm. shikimate kinase (EC 2.7.1.71), no gene assigned.
- H2O + O Phospho L homoserine -> Phosphate + L_Threonine in the cytoplasm. threonine synthase (EC 4.2.3.1), no gene assigned.
- L_Threonine <-> Acetaldehyde + Glycine in the cytoplasm. threonine aldolase (EC 4.1.2.48, 4.1.2.5), no gene assigned.
- L_Threonine -> 2_Oxobutanoate + Ammonium in the cytoplasm. L threonine deaminase (EC 4.3.1.19), no gene assigned.
- ATP + tRNA Thr + L_Threonine -> H + AMP + Diphosphate + L Threonyl tRNA Thr in the cytoplasm. Threonyl tRNA synthetase (EC 6.1.1.3), no gene assigned.
- L_Serine + Indole -> H2O + L_Tryptophan in the cytoplasm. tryptophan synthase indole (EC 4.2.1.122, 4.2.1.20), no gene assigned.
- ATP + L_Tyrosine + tRNA Tyr -> H + AMP + Diphosphate + L Tyrosyl tRNA Tyr in the cytoplasm. Tyrosyl tRNA synthetase (EC 6.1.1.1), no gene assigned.